# Degradation of aromatic compounds - Glaciihabitans sp. INWT7
KEGG pathway gln01220
Organism: Glaciihabitans sp. INWT7 (Prokaryotes > Bacteria > Actinomycetota > Glaciihabitans)
Derived from the reference map by orthology, which does not show that the pathway is active here.
Class: Pathway map

Microorganisms are known to be capable of degrading diverse chemical substances including man-made chemicals in the environment that are mostly aromatic compounds. This diagram illustrates combination patterns of reaction modules for biodegradation of aromatic compounds, consisting of three main types of ring dihydroxylation modules, followed by meta- or ortho-cleavage modules, together with an optional preprocessing module for converting methyl group to carboxyl group on the aromatic ring.

Reactions
Catechol => 2-Hydroxymuconate semialdehyde. Catechol + Oxygen <=> 2-Hydroxymuconate semialdehyde (R00816, EC 1.13.11.2). Catalysed by catechol 2,3-dioxygenase: F1C58_15205.
2-Hydroxymuconate semialdehyde => 2-Hydroxymuconate. 2-Hydroxymuconate semialdehyde + NAD+ + H2O <=> 2-Hydroxymuconate + NADH + H+ (R02762, EC 1.2.1.85). Catalysed by aminomuconate-semialdehyde/2-hydroxymuconate-6-semialdehyde dehydrogenase: F1C58_04490.
4-Methylcatechol => 2-Hydroxy-5-methyl-cis,cis-muconic semialdehyde. 4-Methylcatechol + Oxygen <=> 2-Hydroxy-5-methyl-cis,cis-muconic semialdehyde (R05295, EC 1.13.11.2). Catalysed by catechol 2,3-dioxygenase: F1C58_15205.
2-Hydroxy-5-methyl-cis,cis-muconic semialdehyde => 2-Hydroxy-5-methyl-cis,cis-muconate. 2-Hydroxy-5-methyl-cis,cis-muconic semialdehyde + NAD+ + H2O <=> 2-Hydroxy-5-methyl-cis,cis-muconate + NADH + H+ (R05353, EC 1.2.1.85). Catalysed by aminomuconate-semialdehyde/2-hydroxymuconate-6-semialdehyde dehydrogenase: F1C58_04490.
trans-Cinnamate => cis-3-(3-Carboxyethenyl)-3,5-cyclohexadiene-1,2-diol. trans-Cinnamate + Oxygen + NADH + H+ <=> cis-3-(3-Carboxyethenyl)-3,5-cyclohexadiene-1,2-diol + NAD+ (R06783, EC 1.14.12.19). Catalysed by 3-phenylpropionate/trans-cinnamate dioxygenase ferredoxin component: F1C58_07790.
3,4-Dihydroxyphenylacetate => 2-Hydroxy-5-carboxymethylmuconate semialdehyde. 3,4-Dihydroxyphenylacetate + Oxygen <=> 2-Hydroxy-5-carboxymethylmuconate semialdehyde (R03303, EC 1.13.11.15). Catalysed by 3,4-dihydroxyphenylacetate 2,3-dioxygenase: F1C58_04495.
2,3-Dihydroxytoluene => 2-Hydroxy-6-keto-2,4-heptadienoate. 2,3-Dihydroxytoluene + Oxygen <=> 2-Hydroxy-6-keto-2,4-heptadienoate (R04089, EC 1.13.11.2). Catalysed by catechol 2,3-dioxygenase: F1C58_15205.
epsilon-Caprolactone => 6-Hydroxyhexanoic acid. epsilon-Caprolactone + H2O <=> 6-Hydroxyhexanoic acid (R03751, EC 3.1.1.17). Catalysed by gluconolactonase: F1C58_12515.
Adipate semialdehyde => Adipate. Adipate semialdehyde + NADP+ + H2O <=> Adipate + NADPH + H+ (R05099, EC 1.2.1.4). Catalysed by NADP-dependent aldehyde dehydrogenase: F1C58_00235.
3-Vinylcatechol => 2-Hydroxy-6-oxoocta-2,4,7-trienoate. 3-Vinylcatechol + Oxygen <=> 2-Hydroxy-6-oxoocta-2,4,7-trienoate (R05404, EC 1.13.11.2). Catalysed by catechol 2,3-dioxygenase: F1C58_15205.
Phenylpropanoate => cis-3-(Carboxy-ethyl)-3,5-cyclo-hexadiene-1,2-diol. Phenylpropanoate + Oxygen + NADH + H+ <=> cis-3-(Carboxy-ethyl)-3,5-cyclo-hexadiene-1,2-diol + NAD+ (R06782, EC 1.14.12.19). Catalysed by 3-phenylpropionate/trans-cinnamate dioxygenase ferredoxin component: F1C58_07790.
1-Hydroxymethylnaphthalene => 1-Naphthaldehyde. 1-Hydroxymethylnaphthalene + NAD+ <=> 1-Naphthaldehyde + NADH + H+ (R06917, EC 1.1.1.1). Catalysed by alcohol dehydrogenase, propanol-preferring: adhP (F1C58_06505), F1C58_07170.
(2-Naphthyl)methanol => 2-Naphthaldehyde. (2-Naphthyl)methanol + NAD+ <=> 2-Naphthaldehyde + NADH + H+ (R06927, EC 1.1.1.1). Catalysed by alcohol dehydrogenase, propanol-preferring: adhP, F1C58_07170.
